Histidine Biosynthesis in an organism or community that the file does not name
Subsystem of AAA027L17Balanced (celawson87/reverseEcology), a genome-scale metabolic model of an organism or community that the file does not name. It holds 5 reactions and 6 genes.

1. L-Histidinol:NAD+ oxidoreductase (rxn02159), EC 1.1.1.23
   NAD + L-Histidinol ⇌ H+ + NADH + L-Histidinal  (cytoplasm)
   Genes: AAA027L17_AnnotatedGenome.CDS.1875 or AAA027L17_AnnotatedGenome.CDS.1597

2. L-Histidinal:NAD+ oxidoreductase (rxn00863), EC 1.1.1.23
   NAD + H2O + L-Histidinal → 2 H+ + NADH + L-Histidine  (cytoplasm)
   Genes: AAA027L17_AnnotatedGenome.CDS.1875 or AAA027L17_AnnotatedGenome.CDS.1597

3. D-erythro-1-(Imidazol-4-yl)glycerol 3-phosphate hydro-lyase (rxn02473), EC 4.2.1.19
   D-erythro-imidazol-glycerol-phosphate → H2O + imidazole acetol-phosphate  (cytoplasm)
   Genes: AAA027L17_AnnotatedGenome.CDS.1693

4. 1-(5-Phospho-D-ribosyl)-ATP:pyrophosphate phosphoribosyl-transferase (rxn00789), EC 2.4.2.17
   PPi + Phosphoribosyl-ATP → ATP + PRPP  (cytoplasm)
   Genes: AAA027L17_AnnotatedGenome.CDS.1598

5. Imidazole-glycerol-3-phosphate synthase (rxn03135), EC 2.4.2.-, 4.1.3.-, 4.3.2.10
   H+ + L-Glutamate + AICAR + D-erythro-imidazol-glycerol-phosphate → L-Glutamine + phosphoribulosylformimino-AICAR-phosphate  (cytoplasm)
   Genes: AAA027L17_AnnotatedGenome.CDS.1696 and AAA027L17_AnnotatedGenome.CDS.1694